SRR9275516.asm1 (Gibbons-Lab/2021_microbiome_course_data): Nitrogen metabolism
Organism: an organism or community that the file does not name
6 reactions and 5 genes.
The model file names no subsystems; reactions are grouped by the subsystem or pathway that their identifiers have in BiGG, VMH, KEGG or MetaCyc, so a group may be only a fragment of its pathway.

1. Allantoinase, EC 3.5.2.5
   Allantoin + H2O → Allantoate + H+  (cytosol)
   Genes: k141_22_785 or k141_9_11

2. Carboxylic acid dissociation
   CO2 + H2O ⇌ Carbonic acid  (cytosol)
   Genes: k141_22_31

3. Nitrite Reductase (Ubiquinole-8, periplasm)
   2 H+ [periplasm] + Nitrite [periplasm] + 3 Ubiquinol-8 [cytosol] → 2 H2O [periplasm] + Ammonium [periplasm] + 3 Ubiquinone-8 [cytosol]

4. Ureidoglycolate hydrolase, EC 3.5.1.116, 3.5.3.19
   H2O + 2 H+ + (-)-Ureidoglycolate → CO2 + Glyoxylate + 2 Ammonium  (cytosol)

5. Glutamate dehydrogenase (NAD), EC 1.4.1.2, 1.4.1.3, 1.4.1.4
   L-Glutamate + H2O + NAD+ ⇌ 2-Oxoglutarate + 2 H+ + NADH + Ammonia  (cytosol)
   Genes: k141_22_27

6. L-glutamate ferredoxin oxidoreductase, EC 1.4.7.1
   2-Oxoglutarate + 2 Reduced ferredoxin + L-Glutamine + 2 H+ → 2 Oxidized ferredoxin + 2 L-Glutamate  (cytosol)
   Genes: k141_22_772

Genes: k141_22_785, k141_9_11, k141_22_27, k141_22_772, k141_22_31